One subsystem of AGORA2 Bacillus cereus Q1, a genome-scale metabolic model of Bacillus cereus Q1, version 2.01: 11 reactions and 12 genes.

reaction | equation | compartment | EC | gene rule | PMID
adenylsuccinate lyase | N6-(1,2-Dicarboxyethyl)-AMP <=> AMP + Fumarate | cytosol | 4.3.2.2 | (WP_000625678.1 or BCQ_RS01705) or (BCQ_RS01705 or WP_000625678.1) | -
adenylosuccinate lyase | (S)-2-[5-Amino-1-(5-phospho-D-ribosyl)imidazole-4-carboxamido]succinate <=> 5-Amino-1-(5-Phospho-D-ribosyl)imidazole-4-carboxamide + Fumarate | cytosol | 4.3.2.2 | (BCQ_RS01705 or WP_000625678.1) or (BCQ_RS01705 or WP_000625678.1) | -
Phosphoribosylaminoimidazolecarboxamide Formyltransferase | 10-Formyltetrahydrofolate + 5-Amino-1-(5-Phospho-D-ribosyl)imidazole-4-carboxamide <=> 5-Formamido-1-(5-phospho-D-ribosyl)imidazole-4-carboxamide + 5,6,7,8-Tetrahydrofolate | cytosol | 2.1.2.3 | 361100.6.290_12.peg | -
IMP Cyclohydrolase | H2O + IMP <=> 5-Formamido-1-(5-phospho-D-ribosyl)imidazole-4-carboxamide | cytosol | 2.1.2.3, 3.5.4.10 | 361100.6.290_12.peg | -
Glutamine Phosphoribosyldiphosphate Amidotransferase | L-glutamine + H2O + 5-Phospho-alpha-D-ribose 1-diphosphate => L-glutamate + Diphosphate + 5-Phospho-beta-D-ribosylamine | cytosol | 2.4.2.14 | 361100.6.287.peg | -
phosphoribosylglycinamide synthetase | ATP + Glycine + 5-Phospho-beta-D-ribosylamine => ADP + N1-(5-Phospho-D-ribosyl)glycinamide + H+ + phosphate | cytosol | 6.3.4.13 | 361100.6.291.peg | -
phosphoribosylglycinamide formyltransferase, irreversible | 10-Formyltetrahydrofolate + N1-(5-Phospho-D-ribosyl)glycinamide => N2-Formyl-N1-(5-phospho-D-ribosyl)glycinamide + H+ + 5,6,7,8-Tetrahydrofolate | cytosol | 2.1.2.2 | 361100.6.289_3.peg | -
Phosphoribosylformylglycinamidine Synthase | ATP + N2-Formyl-N1-(5-phospho-D-ribosyl)glycinamide + L-glutamine + H2O => ADP + 2-(Formamido)-N1-(5-phospho-D-ribosyl)acetamidine + L-glutamate + H+ + phosphate | cytosol | 6.3.5.3 | 361100.6.284_7.peg or 361100.6.285_6.peg or 361100.6.286_5.peg | -
phosphoribosylaminoimidazole synthase | ATP + 2-(Formamido)-N1-(5-phospho-D-ribosyl)acetamidine => ADP + 5-amino-1-(5-phospho-D-ribosyl)imidazole + 2 H+ + phosphate | cytosol | 6.3.3.1 | 361100.6.288_8.peg | -
Phosphoribosylaminoimidazole carboxylase | 5-amino-1-(5-phospho-D-ribosyl)imidazole + ATP + Bicarbonate => 5-amino-1-(5-phospho-D-ribosyl)imidazole-4-carboxylate + ADP + H+ + phosphate | cytosol | 4.1.1.21 | 361100.6.281_9.peg | -
phosphoribosylaminoimidazolesuccinocarboxamide synthase | 5-amino-1-(5-phospho-D-ribosyl)imidazole-4-carboxylate + L-aspartate + ATP => (S)-2-[5-Amino-1-(5-phospho-D-ribosyl)imidazole-4-carboxamido]succinate + ADP + H+ + phosphate | cytosol | 6.3.2.6 | 361100.6.283_10.peg | -

Genes: WP_000625678.1, BCQ_RS01705, 361100.6.290_12.peg, 361100.6.281_9.peg, 361100.6.289_3.peg, 361100.6.287.peg, 361100.6.291.peg, 361100.6.288_8.peg, 361100.6.283_10.peg, 361100.6.284_7.peg, 361100.6.285_6.peg, 361100.6.286_5.peg

Subsystem: Purine synthesis